AGORA2 Enterococcus faecalis T6: Squalene and cholesterol synthesis
Organism: Enterococcus faecalis T6
5 reactions and 5 genes.

1. Hydroxymethylglutaryl CoA synthase (HMGCOAS), EC 2.3.3.10
   CoA + H+ + Hydroxymethylglutaryl-CoA ⇌ Acetoacetyl-CoA + Acetyl-CoA + H2O  (cytosol)
   Genes: WMM_RS10300

2. Mevalonate Kinase (ATP) Cytosol (MEVK1c)
   ATP + (R)-mevalonate → (R)-5-phosphonatomevalonate(3-) + ADP + H+  (cytosol)
   Genes: WMM_RS07925

3. Phosphomevalonate Kinase, Cytosol (PMEVKc)
   (R)-5-phosphonatomevalonate(3-) + ATP → (R)-5-Diphosphomevalonate + ADP  (cytosol)
   Genes: WMM_RS07915

4. Diphosphomevalonate Decarboxylase, Cytosol (DPMVDc)
   (R)-5-Diphosphomevalonate + ATP → ADP + CO2 + Isopentenyl diphosphate + phosphate  (cytosol)
   Genes: WMM_RS07920

5. Isopentenyl-Diphosphate D-Isomerase (IPDDI), EC 5.3.3.2
   Isopentenyl diphosphate ⇌ Dimethylallyl diphosphate  (cytosol)
   Genes: WMM_RS07910

Genes: WMM_RS07920, WMM_RS10300, WMM_RS07910, WMM_RS07925, WMM_RS07915